Nucleotide interconversion in Staphylococcus aureus M0953
Subsystem of AGORA2 Staphylococcus aureus M0953, a genome-scale metabolic model of Staphylococcus aureus M0953, version 2.01. It holds 67 reactions and 30 genes.

1. 2,3-Cyclic UMP 3-nucleotidohydrolase, EC 3.1.4.16
   2,3-cyclic UMP(1-) + Water -> 3-UMP(2-) + proton  (cytosol)
   Genes: U3U_RS06665 or U3U_RS15775

2. 2,3-Cyclic CMP 3-nucleotidohydrolase, EC 3.1.4.16
   2,3-Cyclic CMP + Water -> 3-cmp + proton  (cytosol)
   Genes: U3U_RS06665 or U3U_RS15775

3. 2,3-Cyclic AMP 3-nucleotidohydrolase, EC 3.1.4.16
   2,3-Cyclic AMP + Water -> 3-AMP(2-) + proton  (cytosol)
   Genes: U3U_RS15775 or U3U_RS06665

4. 2,3-Cyclic GMP 3-nucleotidohydrolase, EC 3.1.4.16
   2,3-Cyclic GMP + Water -> 3-GMP + proton  (cytosol)
   Genes: U3U_RS06665 or U3U_RS15775

5. Adenylate Kinase, EC 2.7.4.3
   AMP + ATP <-> 2 ADP  (cytosol)
   Genes: 1158704.3.1711_17.peg

6. adenylate kinase (Inorganic triphosphate), EC 2.7.4.3
   AMP + triphosphate(5-) <-> ADP + Diphosphate  (cytosol)
   Genes: U3U_RS12730

7. Adentylate Kinase (GTP), EC 2.7.4.10, 2.7.4.4
   AMP + GTP <-> ADP + GDP  (cytosol)
   Genes: 1158704.3.1711_17.peg

8. Adenylate Cyclase, EC 4.6.1.1
   ATP -> 3,5-cyclic AMP(1-) + Diphosphate  (cytosol)
   Genes: U3U_RS06565 or U3U_RS06565

9. ADPribose Diphosphatase, EC 3.6.1.13
   ADPribose + Water -> AMP + 2 proton + alpha-D-Ribose 5-phosphate  (cytosol)
   Genes: U3U_RS09085

10. 3, 5-Bisphosphate Nucleotidase, EC 3.1.3.7, 3.1.3.97
   Water + adenosine 3,5-bismonophosphate(4-) -> AMP + hydrogenphosphate  (cytosol)

11. ATPcytidine 5-Phosphotransferase, EC 2.7.1.213, 2.7.1.48
   ATP + Cytidine -> ADP + CMP + proton  (cytosol)
   Genes: U3U_RS09635

12. cytidine kinase (GTP), EC 2.7.1.213, 2.7.1.48
   Cytidine + GTP -> CMP + GDP + proton  (cytosol)
   Genes: U3U_RS09635

13. Cytidylate Kinase (CMP), EC 2.7.4.14, 2.7.4.25
   ATP + CMP <-> ADP + CDP  (cytosol)
   Genes: U3U_RS08975

14. adenylate kinase (CTP)
   AMP + CTP <-> ADP + CDP  (cytosol)
   Genes: 1158704.3.1711_17.peg

15. Nucleoside-Diphosphate Kinase (ATP:CDP), EC 2.7.4.6
   ATP + CDP <-> ADP + CTP  (cytosol)
   Genes: U3U_RS08935

16. ribonucleoside-triphosphate reductase (CTP), EC 1.17.4.2
   CTP + Reduced thioredoxin -> dCTP + Water + Oxidized thioredoxin  (cytosol)
   Genes: U3U_RS14630

17. adenylate kinase (dCTP)
   AMP + dCTP <-> ADP + dCDP  (cytosol)
   Genes: 1158704.3.1711_17.peg

18. Cytidylate Kinase (dCMP), EC 2.7.4.13, 2.7.4.14, 2.7.4.25
   ATP + dCMP <-> ADP + dCDP  (cytosol)
   Genes: U3U_RS08975

19. Nucleoside-Diphosphate Kinase (ATP:dCDP), EC 2.7.4.6
   ATP + dCDP <-> ADP + dCTP  (cytosol)
   Genes: U3U_RS08935

20. Ribonucleoside-Diphosphate Reductase (CDP), EC 1.17.4.1
   CDP + Reduced thioredoxin -> dCDP + Water + Oxidized thioredoxin  (cytosol)
   Genes: U3U_RS05330 and U3U_RS05325 and U3U_RS05335

21. Deoxyuridine Kinase (ATP:Deoxyuridine), EC 2.7.1.145, 2.7.1.21
   ATP + Deoxyuridine -> ADP + dUMP + proton  (cytosol)
   Genes: U3U_RS12190

22. Thymidylate Synthase, EC 2.1.1.45
   dUMP + 5,10-Methylenetetrahydrofolate -> 7,8-Dihydrofolate + dTMP  (cytosol)
   Genes: 1158704.3.933_20.peg

23. DTMP Kinase, EC 2.7.4.12, 2.7.4.13, 2.7.4.9
   ATP + dTMP -> ADP + dTDP  (cytosol)
   Genes: U3U_RS04045

24. adenylate kinase (dTTP)
   AMP + dTTP <-> ADP + dTDP  (cytosol)
   Genes: 1158704.3.1711_17.peg

25. Nucleoside-Diphosphate Kinase (ATP:dTDP), EC 2.7.4.6
   ATP + dTDP <-> ADP + dTTP  (cytosol)
   Genes: U3U_RS08935

26. Deoxyuridine Phosphorylase, EC 2.4.2.1, 2.4.2.2, 2.4.2.3, 2.4.2.4
   Deoxyuridine + hydrogenphosphate <-> 2-Deoxy-D-ribose 1-phosphate + uracil  (cytosol)
   Genes: (U3U_RS15730 or U3U_RS12285) or U3U_RS12275

27. Inosine hydrolase, EC 3.2.2.8
   Water + Inosine -> Hypoxanthine + D-ribose  (cytosol)
   Genes: U3U_RS16255

28. Nucleoside-Diphosphate Kinase (ATP:GDP), EC 2.7.4.6
   ATP + GDP <-> ADP + GTP  (cytosol)
   Genes: U3U_RS08935

29. Nucleoside-Diphosphate Kinase (ATP:UDP), EC 2.7.4.6
   ATP + UDP <-> ADP + UTP  (cytosol)
   Genes: 1158704.3.973_16.peg

30. CTP Synthase (NH3), EC 6.3.4.2
   ATP + Ammonium + UTP -> ADP + CTP + 2 proton + hydrogenphosphate  (cytosol)
   Genes: U3U_RS12230

31. UTPcytidine 5-phosphotransferase, EC 2.7.1.48
   Cytidine + UTP -> CMP + proton + UDP  (cytosol)
   Genes: U3U_RS09635

32. ribonucleoside-triphosphate reductase (UTP), EC 1.17.4.2
   Reduced thioredoxin + UTP -> dUTP + Water + Oxidized thioredoxin  (cytosol)
   Genes: U3U_RS14630

33. adenylate kinase (dUTP)
   AMP + dUTP <-> ADP + dUDP  (cytosol)
   Genes: 1158704.3.1711_17.peg

34. Nucleoside-Diphosphate Kinase (ATP:dUDP), EC 2.7.4.6
   ATP + dUDP <-> ADP + dUTP  (cytosol)
   Genes: U3U_RS08935

35. Uridine triphosphate:AMP phosphotransferase, EC 2.7.4.10
   AMP + UTP <-> ADP + UDP  (cytosol)
   Genes: 1158704.3.1711_17.peg

36. 5-Nucleotidase (AMP), EC 3.1.3.5
   AMP + Water -> Adenosine + hydrogenphosphate  (cytosol)
   Genes: U3U_RS15230

37. Purine-Nucleoside Phosphorylase (Adenosine), EC 2.4.2.1
   Adenosine + hydrogenphosphate <-> Adenine + alpha-D-Ribose 1-phosphate  (cytosol)
   Genes: U3U_RS12285 or U3U_RS15730

38. Purine-Nucleoside Phosphorylase (Xanthosine), EC 2.4.2.-, 2.4.2.1
   hydrogenphosphate + xanthosine <-> alpha-D-Ribose 1-phosphate + Xanthine  (cytosol)
   Genes: U3U_RS12285 or U3U_RS15730

39. Ribonucleoside-Diphosphate Reductase (ADP), EC 1.17.4.1
   ADP + Reduced thioredoxin -> dADP + Water + Oxidized thioredoxin  (cytosol)
   Genes: U3U_RS05325 and U3U_RS05335 and U3U_RS05330

40. adenylate kinase (dATP)
   AMP + dATP <-> ADP + dADP  (cytosol)
   Genes: 1158704.3.1711_17.peg

41. guanylate kinase (GMPdATP), EC 2.7.4.8
   dATP + GMP <-> dADP + GDP  (cytosol)
   Genes: U3U_RS07660

42. Nucleoside-Diphosphate Kinase (ATP:dADP), EC 2.7.4.6
   ATP + dADP <-> ADP + dATP  (cytosol)
   Genes: U3U_RS08935

43. ATP:AMP Phosphotransferase Ec:2.7.4.11
   ATP + dAMP(2-) <-> ADP + dADP  (cytosol)
   Genes: U3U_RS12730

44. Ribonucleoside-Diphosphate Reductase (GDP), EC 1.17.4.1
   GDP + Reduced thioredoxin -> dGDP + Water + Oxidized thioredoxin  (cytosol)
   Genes: U3U_RS05325 and U3U_RS05335 and U3U_RS05330

45. adenylate kinase (dGTP)
   AMP + dGTP <-> ADP + dGDP  (cytosol)
   Genes: 1158704.3.1711_17.peg

46. Deoxyguanylate Kinase (dGMP:ATP), EC 2.7.4.12, 2.7.4.13, 2.7.4.8
   ATP + dGMP <-> ADP + dGDP  (cytosol)
   Genes: U3U_RS07660

47. Nucleoside-Diphosphate Kinase (ATP:dGDP), EC 2.7.4.6
   ATP + dGDP <-> ADP + dGTP  (cytosol)
   Genes: U3U_RS08935

48. Ribonucleoside-Diphosphate Reductase (UDP), EC 1.17.4.1
   Reduced thioredoxin + UDP -> dUDP + Water + Oxidized thioredoxin  (cytosol)
   Genes: U3U_RS05325 and U3U_RS05335 and U3U_RS05330

49. ribonucleoside-triphosphate reductase (ATP), EC 1.17.4.2
   ATP + Reduced thioredoxin -> dATP + Water + Oxidized thioredoxin  (cytosol)
   Genes: U3U_RS14630

50. ribonucleoside-triphosphate reductase (GTP), EC 1.17.4.2
   GTP + Reduced thioredoxin -> dGTP + Water + Oxidized thioredoxin  (cytosol)
   Genes: U3U_RS14630

51. Thymidine Kinase (ATP:Thymidine), EC 2.7.1.145, 2.7.1.21
   ATP + Thymidine -> ADP + dTMP + proton  (cytosol)
   Genes: U3U_RS12190

52. uridylate kinase (UMP), EC 2.7.4.22
   ATP + UMP -> ADP + UDP  (cytosol)

53. Adenylosuccinate Synthase, EC 6.3.4.4
   L-aspartate + GTP + IMP -> N6-(1,2-Dicarboxyethyl)-AMP + GDP + 2 proton + hydrogenphosphate  (cytosol)
   Genes: 1158704.3.2208.peg

54. ITPcytidine 5-phosphotransferase, EC 2.7.4.14
   Cytidine + ITP(3-) -> CMP + proton + IDP(3-)  (cytosol)
   Genes: U3U_RS08975

55. Nucleoside-Diphosphate Kinase (ATP:IDP), EC 2.7.4.6
   ATP + IDP(3-) <-> ADP + ITP(3-)  (cytosol)
   Genes: U3U_RS08935

56. Deoxyadenosine Kinase, EC 2.7.1.145, 2.7.1.74, 2.7.1.76
   ATP + 2-deoxyadenosine -> ADP + dAMP(2-) + proton  (cytosol)
   Genes: (U3U_RS04475 or U3U_RS04470) and (U3U_RS04470 or U3U_RS04475)

57. 5-Nucleotidase (dAMP), EC 3.1.3.5, 3.1.3.89
   dAMP(2-) + Water -> 2-deoxyadenosine + hydrogenphosphate  (cytosol)
   Genes: U3U_RS15230

58. Guanylate Kinase (GMP:ATP), EC 2.7.4.8
   ATP + GMP <-> ADP + GDP  (cytosol)
   Genes: U3U_RS07660

59. GMP Reductase, EC 1.7.1.7
   GMP + 2 proton + Nicotinamide adenine dinucleotide phosphate - reduced -> IMP + Nicotinamide adenine dinucleotide phosphate + Ammonium  (cytosol)
   Genes: 1158704.3.846.peg

60. IMP Dehydrogenase, EC 1.1.1.205
   Water + IMP + Nicotinamide adenine dinucleotide -> proton + Nicotinamide adenine dinucleotide - reduced + Xanthosine 5-phosphate  (cytosol)
   Genes: 1158704.3.2571_21.peg

61. GMP Synthase, EC 6.3.5.2
   ATP + L-glutamine + Water + Xanthosine 5-phosphate -> AMP + L-glutamate + GMP + 2 proton + Diphosphate  (cytosol)
   Genes: 1158704.3.2570_17.peg

62. 5-Nucleotidase (GMP), EC 3.1.3.5
   GMP + Water -> Guanosine + hydrogenphosphate  (cytosol)
   Genes: U3U_RS15230

63. Guanosine ribohydrolase, EC 3.2.2.1
   Guanosine + Water -> Guanine + D-ribose  (cytosol)
   Genes: U3U_RS16255

64. 5-Nucleotidase (XMP), EC 3.1.3.5
   Water + Xanthosine 5-phosphate -> hydrogenphosphate + xanthosine  (cytosol)
   Genes: U3U_RS15230

65. Xanthosine hydrolase, EC 3.2.2.8
   Water + xanthosine -> D-ribose + Xanthine  (cytosol)
   Genes: U3U_RS16255

66. 5-Nucleotidase (dGMP), EC 3.1.3.5, 3.1.3.89
   dGMP + Water -> Deoxyguanosine + hydrogenphosphate  (cytosol)
   Genes: U3U_RS15230

67. ATP:Deoxyguanosine 5-Phosphotransferase, EC 2.7.1.113
   ATP + Deoxyguanosine -> ADP + dGMP + proton  (cytosol)
   Genes: (U3U_RS04470 or U3U_RS04475) and (U3U_RS04475 or U3U_RS04470)